Bacteroides uniformis ATCC 8492 (cgj-tang/MAMBO_MCMC_run): NAD Metabolism
Organism: Bacteroides uniformis ATCC 8492
5 reactions and 7 genes.
The model file names no subsystems; reactions are grouped by the subsystem or pathway that their identifiers have in BiGG, VMH, KEGG or MetaCyc, so a group may be only a fragment of its pathway.

- L-aspartate(1-) + FMN -> Reduced FMN + proton + Iminoaspartate in the cytosol. L-aspartate oxidase (EC 1.4.3.16), encoded by 411479.10.peg.771.
- ATP + Deamino-NAD+ + L-glutamine + Water -> AMP + L-glutamate(1-) + proton + Nicotinamide adenine dinucleotide + Diphosphate in the cytosol. NAD synthase (glutamine-hydrolysing) (EC 6.3.5.1), encoded by 0000000.0.peg.1547.
- Water + Nicotinate D-ribonucleotide -> Nicotinate D-ribonucleoside + hydrogenphosphate in the cytosol. Nicotinate D-ribonucleotide phosphohydrolase (EC 3.1.3.5), encoded by 0000000.0.peg.2180 or (0000000.0.peg.691 and 0000000.0.peg.693).
- proton + Nicotinate + alpha-D-Ribose 1-phosphate <-> Nicotinate D-ribonucleoside + hydrogenphosphate in the cytosol. nucleotide phosphatase (EC 2.4.2.1), encoded by 0000000.0.peg.1666 or 0000000.0.peg.2516.
- hydrogenphosphate + N-Ribosylnicotinamide <-> proton + Nicotinamide + alpha-D-Ribose 1-phosphate in the cytosol. purine-nucleoside phosphorylase (EC 3.4.2.1), encoded by 0000000.0.peg.1666 or 0000000.0.peg.2516.